One subsystem of Bifidobacterium bifidum NCIMB 41171 (cgj-tang/MAMBO_MCMC_run), a genome-scale metabolic model of Bifidobacterium bifidum NCIMB 41171: 4 reactions and 2 genes.
The model file names no subsystems; reactions are grouped by the subsystem or pathway that their identifiers have in BiGG, VMH, KEGG or MetaCyc, so a group may be only a fragment of its pathway.

reaction | equation | compartment | EC | gene rule | PMID
5aizc decarboxylase | 5-amino-1-(5-phospho-D-ribosyl)imidazole-4-carboxylate + proton => 5-amino-1-(5-phospho-D-ribosyl)imidazole + carbon dioxide | cytosol | 4.1.1.21 | 0000000.0.peg.780 [g7] and 0000000.0.peg.781 [g8] | -
R06605 (unclear reaction, KEGG) | 5-Hydroxy-2-oxo-4-ureido-2,5-dihydro-1H-imidazole-5-carboxylate + proton => (R)-Allantoin + carbon dioxide | cytosol | - | - | -
2-oxo-4-hydroxy-4-carboxy-5-ureidoimidazoline decarboxylase | 5-Hydroxy-2-oxo-4-ureido-2,5-dihydro-1H-imidazole-5-carboxylate + proton => Allantoin + carbon dioxide | cytosol | 4.1.1.97 | - | -
RE3352 | 5-Hydroxyisourate + Water <=> Allantoin + carbon dioxide | cytosol | 1.1.1.184 | - | -

Genes: 0000000.0.peg.780, 0000000.0.peg.781

Subsystem: Purine catabolism